One subsystem of Model Exported from COBRA Toolbox (emilpaulitz/PCM), a genome-scale metabolic model of an organism or community that the file does not name: 4 reactions and 4 genes.

reaction | equation | compartment | EC | gene rule | PMID
L-cysteinylglycine dipeptidase | H2O, water + Cys-Gly + 0.143914 prot_Q8RX72 => Glycine + Cysteine | chloroplast | 3.4.11.1, 3.4.11.2, 3.4.11.23, 3.4.13.- | At4g30910 | -
gamma-L-glutamyl-L-cysteine:glycine ligase (ADP-forming) | Adenosine 5-triphosphate + Glycine + gamma-L-Glutamyl-L-cysteine + 1.06773 prot_P46416 => Adenosine 5-diphosphate + Orthophosphate + Glutathione + 2 H+, proton | chloroplast | 6.3.2.3 | At5g27380 | -
L-glutamate:L-cysteine gamma-ligase (ADP-forming) | Adenosine 5-triphosphate + Glutamate + Cysteine + 2.0498 prot_G01068 => Adenosine 5-diphosphate + Orthophosphate + gamma-L-Glutamyl-L-cysteine | chloroplast | 6.3.2.2 | ATBay_0_4G30060 | -
L-cysteinylglycine dipeptidase | H2O, water + Cys-Gly + 0.143954 prot_Q944P7 => Glycine + Cysteine | chloroplast | 3.4.11.1, 3.4.11.2, 3.4.11.23, 3.4.13.- | At4g30920 | -

Subsystem: MetaCyc:gamma-glutamyl cycle (plant pathway)